A KEGG organism pathway
Organism: Streptococcus pyogenes M1 476 (serotype M1) (Prokaryotes > Bacteria > Bacilli > Streptococcus)
Derived from the reference map by orthology, which does not show that the pathway is active here.
Only part of this genome's gene assignments is listed here.

## Reaction sequence 1
1. Acetyl-[acyl-carrier protein] + Malonyl-[acyl-carrier protein] => Acetoacetyl-[acp]. Acetyl-[acyl-carrier protein] + Malonyl-[acyl-carrier protein] <=> Acetoacetyl-[acp] + CO2 + Acyl-carrier protein (R04355, EC 2.3.1.179). Catalysed by 3-oxoacyl-[acyl-carrier-protein] synthase II: fab (M1GAS476_1568).
2. Acetoacetyl-[acp] <=> (3R)-3-Hydroxybutanoyl-[acyl-carrier protein]. (3R)-3-Hydroxybutanoyl-[acyl-carrier protein] + NADP+ <=> Acetoacetyl-[acp] + NADPH + H+ (R04533, EC 1.1.1.100). Catalysed by 3-oxoacyl-[acyl-carrier protein] reductase: fabG (M1GAS476_0423), fab (M1GAS476_1569).
3. (3R)-3-Hydroxybutanoyl-[acyl-carrier protein] <=> But-2-enoyl-[acyl-carrier protein]. (3R)-3-Hydroxybutanoyl-[acyl-carrier protein] <=> But-2-enoyl-[acyl-carrier protein] + H2O (R04428, EC 4.2.1.59). Catalysed by 3-hydroxyacyl-[acyl-carrier-protein] dehydratase: fab (M1GAS476_1566).
4. But-2-enoyl-[acyl-carrier protein] <=> Butyryl-[acp]. Butyryl-[acp] + NAD+ <=> But-2-enoyl-[acyl-carrier protein] + NADH + H+ (R04429, EC 1.3.1.9). Catalysed by enoyl-[acyl-carrier protein] reductase II: fabK (M1GAS476_1571).
5. Butyryl-[acp] + Malonyl-[acyl-carrier protein] => 3-Oxohexanoyl-[acp]. Butyryl-[acp] + Malonyl-[acyl-carrier protein] <=> 3-Oxohexanoyl-[acp] + CO2 + Acyl-carrier protein (R04952, EC 2.3.1.179). Catalysed by 3-oxoacyl-[acyl-carrier-protein] synthase II: fab.
6. 3-Oxohexanoyl-[acp] <=> (3R)-3-Hydroxyhexanoyl-[acyl-carrier protein]. (3R)-3-Hydroxyhexanoyl-[acyl-carrier protein] + NADP+ <=> 3-Oxohexanoyl-[acp] + NADPH + H+ (R04953, EC 1.1.1.100). Catalysed by 3-oxoacyl-[acyl-carrier protein] reductase: fabG, fab.
7. (3R)-3-Hydroxyhexanoyl-[acyl-carrier protein] <=> trans-Hex-2-enoyl-[acp]. (3R)-3-Hydroxyhexanoyl-[acyl-carrier protein] <=> trans-Hex-2-enoyl-[acp] + H2O (R04954, EC 4.2.1.59). Catalysed by 3-hydroxyacyl-[acyl-carrier-protein] dehydratase: fab.
8. trans-Hex-2-enoyl-[acp] <=> Hexanoyl-[acp]. Hexanoyl-[acp] + NAD+ <=> trans-Hex-2-enoyl-[acp] + NADH + H+ (R04955, EC 1.3.1.9). Catalysed by enoyl-[acyl-carrier protein] reductase II: fabK.
9. Hexanoyl-[acp] + Malonyl-[acyl-carrier protein] => 3-Oxooctanoyl-[acp]. Hexanoyl-[acp] + Malonyl-[acyl-carrier protein] <=> 3-Oxooctanoyl-[acp] + CO2 + Acyl-carrier protein (R04957, EC 2.3.1.179). Catalysed by 3-oxoacyl-[acyl-carrier-protein] synthase II: fab.
10. 3-Oxooctanoyl-[acp] <=> (3R)-3-Hydroxyoctanoyl-[acyl-carrier protein]. (3R)-3-Hydroxyoctanoyl-[acyl-carrier protein] + NADP+ <=> 3-Oxooctanoyl-[acp] + NADPH + H+ (R04536, EC 1.1.1.100). Catalysed by 3-oxoacyl-[acyl-carrier protein] reductase: fabG, fab.
11. (3R)-3-Hydroxyoctanoyl-[acyl-carrier protein] <=> trans-Oct-2-enoyl-[acp]. (3R)-3-Hydroxyoctanoyl-[acyl-carrier protein] <=> trans-Oct-2-enoyl-[acp] + H2O (R04537, EC 4.2.1.59). Catalysed by 3-hydroxyacyl-[acyl-carrier-protein] dehydratase: fab.
12. trans-Oct-2-enoyl-[acp] <=> Octanoyl-[acp]. Octanoyl-[acp] + NAD+ <=> trans-Oct-2-enoyl-[acp] + NADH + H+ (R04958, EC 1.3.1.9). Catalysed by enoyl-[acyl-carrier protein] reductase II: fabK.
13. Octanoyl-[acp] + Malonyl-[acyl-carrier protein] => 3-Oxodecanoyl-[acp]. Octanoyl-[acp] + Malonyl-[acyl-carrier protein] <=> 3-Oxodecanoyl-[acp] + CO2 + Acyl-carrier protein (R04960, EC 2.3.1.179). Catalysed by 3-oxoacyl-[acyl-carrier-protein] synthase II: fab.
14. 3-Oxodecanoyl-[acp] <=> (3R)-3-Hydroxydecanoyl-[acyl-carrier protein]. (3R)-3-Hydroxydecanoyl-[acyl-carrier protein] + NADP+ <=> 3-Oxodecanoyl-[acp] + NADPH (R04534, EC 1.1.1.100). Catalysed by 3-oxoacyl-[acyl-carrier protein] reductase: fabG, fab.
15. (3R)-3-Hydroxydecanoyl-[acyl-carrier protein] <=> trans-Dec-2-enoyl-[acp]. (3R)-3-Hydroxydecanoyl-[acyl-carrier protein] <=> trans-Dec-2-enoyl-[acp] + H2O (R04535, EC 4.2.1.59). Catalysed by 3-hydroxyacyl-[acyl-carrier-protein] dehydratase: fab.
16. trans-Dec-2-enoyl-[acp] <=> Decanoyl-[acp]. Decanoyl-[acp] + NAD+ <=> trans-Dec-2-enoyl-[acp] + NADH + H+ (R04961, EC 1.3.1.9). Catalysed by enoyl-[acyl-carrier protein] reductase II: fabK.
17. Decanoyl-[acp] + Malonyl-[acyl-carrier protein] => 3-Oxododecanoyl-[acp]. Decanoyl-[acp] + Malonyl-[acyl-carrier protein] <=> 3-Oxododecanoyl-[acp] + CO2 + Acyl-carrier protein (R04963, EC 2.3.1.179). Catalysed by 3-oxoacyl-[acyl-carrier-protein] synthase II: fab.
18. 3-Oxododecanoyl-[acp] <=> (3R)-3-Hydroxydodecanoyl-[acyl-carrier protein]. (3R)-3-Hydroxydodecanoyl-[acyl-carrier protein] + NADP+ <=> 3-Oxododecanoyl-[acp] + NADPH + H+ (R04964, EC 1.1.1.100). Catalysed by 3-oxoacyl-[acyl-carrier protein] reductase: fabG, fab.
19. (3R)-3-Hydroxydodecanoyl-[acyl-carrier protein] <=> trans-Dodec-2-enoyl-[acp]. (3R)-3-Hydroxydodecanoyl-[acyl-carrier protein] <=> trans-Dodec-2-enoyl-[acp] + H2O (R04965, EC 4.2.1.59). Catalysed by 3-hydroxyacyl-[acyl-carrier-protein] dehydratase: fab.
20. trans-Dodec-2-enoyl-[acp] <=> Dodecanoyl-[acyl-carrier protein]. Dodecanoyl-[acyl-carrier protein] + NAD+ <=> trans-Dodec-2-enoyl-[acp] + NADH + H+ (R04724, EC 1.3.1.9). Catalysed by enoyl-[acyl-carrier protein] reductase II: fabK.
21. Dodecanoyl-[acyl-carrier protein] + Malonyl-[acyl-carrier protein] => 3-Oxotetradecanoyl-[acp]. Dodecanoyl-[acyl-carrier protein] + Malonyl-[acyl-carrier protein] <=> 3-Oxotetradecanoyl-[acp] + CO2 + Acyl-carrier protein (R04726, EC 2.3.1.179). Catalysed by 3-oxoacyl-[acyl-carrier-protein] synthase II: fab.
22. 3-Oxotetradecanoyl-[acp] <=> (3R)-3-Hydroxytetradecanoyl-[acyl-carrier protein]. (3R)-3-Hydroxytetradecanoyl-[acyl-carrier protein] + NADP+ <=> 3-Oxotetradecanoyl-[acp] + NADPH + H+ (R04566, EC 1.1.1.100). Catalysed by 3-oxoacyl-[acyl-carrier protein] reductase: fabG, fab.
23. (3R)-3-Hydroxytetradecanoyl-[acyl-carrier protein] <=> trans-Tetradec-2-enoyl-[acp]. (3R)-3-Hydroxytetradecanoyl-[acyl-carrier protein] <=> trans-Tetradec-2-enoyl-[acp] + H2O (R04568, EC 4.2.1.59). Catalysed by 3-hydroxyacyl-[acyl-carrier-protein] dehydratase: fab.
24. trans-Tetradec-2-enoyl-[acp] <=> Tetradecanoyl-[acp]. Tetradecanoyl-[acp] + NAD+ <=> trans-Tetradec-2-enoyl-[acp] + NADH + H+ (R04966, EC 1.3.1.9). Catalysed by enoyl-[acyl-carrier protein] reductase II: fabK.
25. Tetradecanoyl-[acp] + Malonyl-[acyl-carrier protein] => 3-Oxohexadecanoyl-[acp]. Tetradecanoyl-[acp] + Malonyl-[acyl-carrier protein] <=> 3-Oxohexadecanoyl-[acp] + CO2 + Acyl-carrier protein (R04968, EC 2.3.1.179). Catalysed by 3-oxoacyl-[acyl-carrier-protein] synthase II: fab.
26. 3-Oxohexadecanoyl-[acp] <=> (3R)-3-Hydroxypalmitoyl-[acyl-carrier protein]. (3R)-3-Hydroxypalmitoyl-[acyl-carrier protein] + NADP+ <=> 3-Oxohexadecanoyl-[acp] + NADPH + H+ (R04543, EC 1.1.1.100). Catalysed by 3-oxoacyl-[acyl-carrier protein] reductase: fabG, fab.
27. (3R)-3-Hydroxypalmitoyl-[acyl-carrier protein] <=> trans-Hexadec-2-enoyl-[acp]. (3R)-3-Hydroxypalmitoyl-[acyl-carrier protein] <=> trans-Hexadec-2-enoyl-[acp] + H2O (R04544, EC 4.2.1.59). Catalysed by 3-hydroxyacyl-[acyl-carrier-protein] dehydratase: fab.
28. trans-Hexadec-2-enoyl-[acp] <=> Hexadecanoyl-[acp]. Hexadecanoyl-[acp] + NAD+ <=> trans-Hexadec-2-enoyl-[acp] + NADH + H+ (R04969, EC 1.3.1.9). Catalysed by enoyl-[acyl-carrier protein] reductase II: fabK.

## Reaction sequence 2 (genes listed for only part of it)
1. Acetyl-CoA <=> Malonyl-CoA. ATP + Acetyl-CoA + HCO3- <=> ADP + Orthophosphate + Malonyl-CoA (R00742, EC 6.4.1.2). Catalysed by acetyl-CoA carboxylase, biotin carboxylase subunit: acc (M1GAS476_1565); acetyl-CoA carboxylase carboxyl transferase subunit alpha: acc (M1GAS476_1563); acetyl-CoA carboxylase carboxyl transferase subunit beta: acc (M1GAS476_1564); acetyl-CoA carboxylase biotin carboxyl carrier protein: acc (M1GAS476_1567).
2. Malonyl-CoA => Malonyl-[acyl-carrier protein]. Malonyl-CoA + Acyl-carrier protein <=> CoA + Malonyl-[acyl-carrier protein] (R01626, EC 2.3.1.39). Catalysed by [acyl-carrier-protein] S-malonyltransferase: fab (M1GAS476_1570).
3. From the substrate of step 1: Acetyl-CoA => Acetyl-[acyl-carrier protein]. Reaction R01624.
4. Acetyl-[acyl-carrier protein] + Malonyl-[acyl-carrier protein] => Acetoacetyl-[acp]. Reaction R04355 (fab), as in step 1 of reaction sequence 1.
Alternative to steps 3-4: Acetyl-CoA + Malonyl-[acyl-carrier protein] => Acetoacetyl-[acp]. Acetyl-CoA + Malonyl-[acyl-carrier protein] <=> Acetoacetyl-[acp] + CoA + CO2 (R10707, EC 2.3.1.180). Catalysed by 3-oxoacyl-[acyl-carrier-protein] synthase III: fabH (M1GAS476_1573).

## Further reactions
Hexadecanoic acid => Palmitoyl-CoA. ATP + Hexadecanoic acid + CoA <=> AMP + Palmitoyl-CoA + Diphosphate (R01280, EC 6.2.1.3). Catalysed by long-chain-fatty-acid---CoA ligase: M1GAS476_0490.
Acyl-[acyl-carrier protein] + Malonyl-[acyl-carrier protein] => 3-Oxoacyl-[acyl-carrier protein]. Acyl-[acyl-carrier protein] + Malonyl-[acyl-carrier protein] <=> 3-Oxoacyl-[acyl-carrier protein] + CO2 + Acyl-carrier protein (R02768, EC 2.3.1.179). Catalysed by 3-oxoacyl-[acyl-carrier-protein] synthase II: fab.
3-Oxoacyl-[acyl-carrier protein] <=> (3R)-3-Hydroxyacyl-[acyl-carrier protein]. (3R)-3-Hydroxyacyl-[acyl-carrier protein] + NADP+ <=> 3-Oxoacyl-[acyl-carrier protein] + NADPH + H+ (R02767, EC 1.1.1.100). Catalysed by 3-oxoacyl-[acyl-carrier protein] reductase: fabG, fab.
(3R)-3-Hydroxyacyl-[acyl-carrier protein] <=> trans-2,3-Dehydroacyl-[acyl-carrier protein]. (3R)-3-Hydroxyacyl-[acyl-carrier protein] <=> trans-2,3-Dehydroacyl-[acyl-carrier protein] + H2O (R10208, EC 4.2.1.59). Catalysed by 3-hydroxyacyl-[acyl-carrier-protein] dehydratase: fab.
trans-2,3-Dehydroacyl-[acyl-carrier protein] <=> Acyl-[acyl-carrier protein]. Acyl-[acyl-carrier protein] + NAD+ <=> trans-2,3-Dehydroacyl-[acyl-carrier protein] + NADH + H+ (R01403, EC 1.3.1.9). Catalysed by enoyl-[acyl-carrier protein] reductase II: fabK.
Hexadecanoyl-[acp] + Malonyl-[acyl-carrier protein] => 3-Oxostearoyl-[acp]. Hexadecanoyl-[acp] + Malonyl-[acyl-carrier protein] <=> 3-Oxostearoyl-[acp] + Acyl-carrier protein + CO2 (R07762, EC 2.3.1.179). Catalysed by 3-oxoacyl-[acyl-carrier-protein] synthase II: fab.
3-Oxostearoyl-[acp] <=> (3R)-3-Hydroxyoctadecanoyl-[acyl-carrier protein]. 3-Oxostearoyl-[acp] + NADPH + H+ <=> (3R)-3-Hydroxyoctadecanoyl-[acyl-carrier protein] + NADP+ (R07763, EC 1.1.1.100). Catalysed by 3-oxoacyl-[acyl-carrier protein] reductase: fabG, fab.
(3R)-3-Hydroxyoctadecanoyl-[acyl-carrier protein] <=> (2E)-Octadecenoyl-[acp]. (3R)-3-Hydroxyoctadecanoyl-[acyl-carrier protein] <=> (2E)-Octadecenoyl-[acp] + H2O (R07764, EC 2.3.1.-, 4.2.1.-). Catalysed by 3-hydroxyacyl-[acyl-carrier-protein] dehydratase: fab.
(2E)-Octadecenoyl-[acp] <=> Octadecanoyl-[acyl-carrier protein]. (2E)-Octadecenoyl-[acp] + NADH + H+ <=> Octadecanoyl-[acyl-carrier protein] + NAD+ (R07765, EC 1.3.1.9). Catalysed by enoyl-[acyl-carrier protein] reductase II: fabK.
trans-Dec-2-enoyl-[acp] <=> cis-Dec-3-enoyl-[acp] (R07639, EC 5.3.3.14). Catalysed by trans-2-decenoyl-[acyl-carrier protein] isomerase: phaB (M1GAS476_1575).
Long-chain fatty acid => Long-chain acyl-CoA. ATP + Long-chain fatty acid + CoA <=> AMP + Diphosphate + Long-chain acyl-CoA (R00390, EC 6.2.1.3). Catalysed by long-chain-fatty-acid---CoA ligase: M1GAS476_0490.

Name of this pathway: Fatty acid biosynthesis - Streptococcus pyogenes M1 476 (serotype M1)
KEGG pathway spym00061
Class: Metabolism > Lipid metabolism

## Modules complete in this genome
beta-Oxidation, acyl-CoA synthesis (M00086)
Fatty acid biosynthesis, initiation (M00082)
Fatty acid biosynthesis, elongation (M00083)
